One subsystem of EMBL GEMs Staphylococcus equorum KS1039, a genome-scale metabolic model of Staphylococcus equorum KS1039: 3 reactions and 2 genes.
The model file names no subsystems; reactions are grouped by the subsystem or pathway that their identifiers have in BiGG, VMH, KEGG or MetaCyc, so a group may be only a fragment of its pathway.

1. Arabinose reductase, EC 1.1.1.2, 1.1.1.21
   L-Arabinose + H+ + Nicotinamide adenine dinucleotide phosphate - reduced <=> Nicotinamide adenine dinucleotide phosphate + L Arabinitol  (cytosol)
   Genes: WP_056935081.1

2. FORAMD, EC 3.5.1.49
   H2O + Formamide => Formate + Ammonium  (cytosol)

3. Tartrate decarboxylase, EC 4.1.1.73
   H+ + L-tartrate => CO2 + (R)-Glycerate  (cytosol)
   Genes: WP_056935107.1

Subsystem: Carbohydrates and related molecules